# Cardiolipin Biosynthesis CL(18:1(9Z)/20:3(11Z,14Z,17Z)/16:1(9Z)/22:5(4Z,7Z,10Z,13Z,16Z)) (PW298442)

Organism: Mus musculus
Category: Metabolic
Propagated by homology from PW217071

## Summary
Cardiolipin (CL) is an important component of the inner mitochondrial membrane where it constitutes about 20% of the total lipid composition. It is essential for the optimal function of numerous enzymes that are involved in mitochondrial energy metabolism (Wikipedia). Cardiolipin biosynthesis occurs mainly in the mitochondria, but there also exists an alternative synthesis route for CDP-diacylglycerol that takes place in the endoplasmic reticulum. This second route may supplement this pathway. All membrane-localized enzymes are coloured dark green in the image. First, dihydroxyacetone phosphate (or glycerone phosphate) from glycolysis is used by the cytosolic enzyme glycerol-3-phosphate dehydrogenase [NAD(+)] to synthesize sn-glycerol 3-phosphate. Second, the mitochondrial outer membrane enzyme glycerol-3-phosphate acyltransferase esterifies an acyl-group to the sn-1 position of sn-glycerol 3-phosphate to form 1-acyl-sn-glycerol 3-phosphate (lysophosphatidic acid or LPA). Third, the enzyme 1-acyl-sn-glycerol-3-phosphate acyltransferase converts LPA into phosphatidic acid (PA or 1,2-diacyl-sn-glycerol 3-phosphate) by esterifying an acyl-group to the sn-2 position of the glycerol backbone. PA is then transferred to the inner mitochondrial membrane to continue cardiolipin synthesis. Fourth, magnesium-dependent phosphatidate cytidylyltransferase catalyzes the conversion of PA into CDP-diacylglycerol. Fifth, CDP-diacylglycerol--glycerol-3-phosphate 3-phosphatidyltransferase synthesizes phosphatidylglycerophosphate (PGP). Sixth, phosphatidylglycerophosphatase and protein-tyrosine phosphatase dephosphorylates PGP to form phosphatidylglycerol (PG). Last, cardiolipin synthase catalyzes the synthesis of cardiolipin by transferring a phosphatidyl group from a second CDP-diacylglycerol to PG. It requires a divalent metal cation cofactor.

## Proteins
Glycerol-3-phosphate dehydrogenase [NAD(+)], cytoplasmic (Gpd1, P13707); Glycerol-3-phosphate dehydrogenase [NAD(+)], cytoplasmic (Gpd1, Q5DTS5); 1-Acyl-sn-glycerol-3-phosphate acyltransferase epsilon (Agpat5, Q9D1E8); 1-acyl-sn-glycerol-3-phosphate acyltransferase epsilon (Agpat5, Q8CGN6); Phosphatidate cytidylyltransferase 2 (Cds2, Q99L43); Phosphatidate cytidylyltransferase 2 (Cds2, Q6NSU1); CDP-diacylglycerol--glycerol-3-phosphate 3-phosphatidyltransferase, mitochondrial (Pgs1, Q8BHF7); CDP-diacylglycerol--glycerol-3-phosphate 3-phosphatidyltransferase, mitochondrial (Pgs1, Q8R4R7); Phosphatidylglycerophosphatase and protein-tyrosine phosphatase 1 (Ptpmt1, Q66GT5); Phosphatidylglycerophosphatase and protein-tyrosine phosphatase 1 (Ptpmt1, Q9D622); Glycerol-3-phosphate acyltransferase; Cardiolipin synthase

## Genes in the diagram
Gpam, Crls1

## Metabolites
CDP-DG(16:1(9Z)/22:5(4Z,7Z,10Z,13Z,16Z)); Coenzyme A; Cytidine monophosphate; Cytidine triphosphate; Dihydroxyacetone phosphate; Eicosatrienoyl-CoA; Glycerol 3-phosphate; Hydrogen Ion; LysoPA(18:1(9Z)/0:0); NAD; NADH; Oleoyl-CoA; PG(16:0/16:0); Phosphate; Pyrophosphate; Water

## Reactions among these elements
1. Dihydroxyacetone phosphate + NADH => Glycerol 3-phosphate + NAD; catalysed by Glycerol-3-phosphate dehydrogenase [NAD(+)], cytoplasmic (Gpd1)
2. Oleoyl-CoA + Glycerol 3-phosphate => Coenzyme A + LysoPA(18:1(9Z)/0:0); catalysed by Glycerol-3-phosphate acyltransferase (Gpam), glycerol-3-phosphate acyltransferase